One subsystem of The Consensus Genome-Scale Metabolic Model of Yeast (hongzhonglu/digital_cell_course), a genome-scale metabolic model of Saccharomyces cerevisiae S288C: 73 reactions and 6 genes.

- 3-ketosphinganine + H+ + NADPH → NADP(+) + sphinganine in the endoplasmic reticulum. 3-dehydrosphinganine reductase (EC 1.1.1.102), encoded by TSC10. PMID 18296751, 9804843. KEGG R02978; MetaNetX MNXR94866. model.S(602,36) curated (PR #222)
- lignoceric acid + sphinganine ⇌ ceramide-1 (C24) + H2O in the endoplasmic reticulum. dihydroceramidase (EC 3.5.1.-), encoded by YDC1. PMID 10900202, 18296751. MetaNetX MNXR126695. model.S(611,297) curated (PR #222)
- ceramide-1 (C24) + H+ + NADPH + oxygen → ceramide-2' (C24) + H2O + NADP(+) in the endoplasmic reticulum. ceramide-1 hydroxylase (24C) (EC 1.-.-.-), encoded by SCS7. PMID 18296751, 9368039. MetaNetX MNXR126668.
- cerotic acid + sphinganine ⇌ ceramide-1 (C26) + H2O in the endoplasmic reticulum. dihydroceramidase (EC 3.5.1.-), encoded by YDC1. PMID 10900202, 18296751. model.S(611,298) curated (PR #222)
- ceramide-1 (C26) + H+ + NADPH + oxygen → ceramide-2' (C26) + H2O + NADP(+) in the endoplasmic reticulum. ceramide-1 hydroxylase (26C) (EC 1.-.-.-), encoded by SCS7. PMID 18296751, 9368039. MetaNetX MNXR126662.
- ATP + sphinganine → ADP + H+ + sphinganine 1-phosphate in the endoplasmic reticulum. sphingolipid long chain base kinase (sphinganine) (EC 2.7.1.91), encoded by LCB5 or LCB4. PMID 18296751, 9677363. KEGG R02976; MetaNetX MNXR104439.
- H2O + mannosylinositol phosphorylceramide A (C24) → ceramide-1 (C24) + mannose-1D-myo-inositol 1-phosphate in the endoplasmic reticulum. IPS phospholipase C (EC 3.1.4.-), encoded by ISC1. PMID 11006294, 18296751.
- H2O + mannosylinositol phosphorylceramide A (C26) → ceramide-1 (C26) + mannose-1D-myo-inositol 1-phosphate in the endoplasmic reticulum. IPS phospholipase C (EC 3.1.4.-), encoded by ISC1. PMID 11006294, 18296751.
- H2O + mannosylinositol phosphorylceramide B' (C24) → ceramide-2' (C24) + mannose-1D-myo-inositol 1-phosphate in the endoplasmic reticulum. IPS phospholipase C (EC 3.1.4.-), encoded by ISC1. PMID 11006294, 18296751.
- H2O + mannosylinositol phosphorylceramide B' (C26) → ceramide-2' (C26) + mannose-1D-myo-inositol 1-phosphate in the endoplasmic reticulum. IPS phospholipase C (EC 3.1.4.-), encoded by ISC1. PMID 11006294, 18296751.
- H2O + mannosylinositol phosphorylceramide B (C24) → ceramide-2 (C24) + mannose-1D-myo-inositol 1-phosphate in the endoplasmic reticulum. IPS phospholipase C (EC 3.1.4.-), encoded by ISC1. PMID 11006294, 18296751.
- ceramide-2 (C24) + H+ + NADPH + oxygen → ceramide-3 (C24) + H2O + NADP(+) in the endoplasmic reticulum. ceramide-3 synthase (24C) (EC 1.-.-.-), encoded by SCS7. PMID 18296751, 9368039. MetaNetX MNXR126670.
- ceramide-3 (C24) + H+ + NADPH + oxygen → ceramide-4 (C24) + H2O + NADP(+) in the endoplasmic reticulum. ceramide-4 synthase (24C) (EC 1.-.-.-), encoded by SCS7. PMID 18296751, 9368039. MetaNetX MNXR126672.
- ceramide-2 (C24) + H2O → lignoceric acid + phytosphingosine in the endoplasmic reticulum. dihydroceramidase (EC 3.5.1.-), encoded by YDC1. PMID 10900202, 18296751. MetaNetX MNXR126696. model.S(611,299) curated (PR #222)
- ATP + phytosphingosine → ADP + H+ + phytosphingosine 1-phosphate in the endoplasmic reticulum. sphingolipid long chain base kinase (phytosphingosine) (EC 2.7.1.91), encoded by LCB5 or LCB4. PMID 18296751, 9677363. MetaNetX MNXR104440.
- H2O + mannosylinositol phosphorylceramide B (C26) → ceramide-2 (C26) + mannose-1D-myo-inositol 1-phosphate in the endoplasmic reticulum. IPS phospholipase C (EC 3.1.4.-), encoded by ISC1. PMID 11006294, 18296751.
- ceramide-2 (C26) + H+ + NADPH + oxygen → ceramide-3 (C26) + H2O + NADP(+) in the endoplasmic reticulum. ceramide-3 synthase (26C) (EC 1.-.-.-), encoded by SCS7. PMID 18296751, 9368039. MetaNetX MNXR126669.
- ceramide-3 (C26) + H+ + NADPH + oxygen → ceramide-4 (C26) + H2O + NADP(+) in the endoplasmic reticulum. ceramide-4 synthase (26C) (EC 1.-.-.-), encoded by SCS7. PMID 18296751, 9368039. MetaNetX MNXR126671.
- ceramide-2 (C26) + H2O → cerotic acid + phytosphingosine in the endoplasmic reticulum. dihydroceramidase (EC 3.5.1.-), encoded by YDC1. PMID 10900202, 18296751. MetaNetX MNXR126694. model.S(611,300) curated (PR #222)
- H2O + mannosylinositol phosphorylceramide C (C24) → ceramide-3 (C24) + mannose-1D-myo-inositol 1-phosphate in the endoplasmic reticulum. IPS phospholipase C (EC 3.1.4.-), encoded by ISC1. PMID 11006294, 18296751.
- H2O + mannosylinositol phosphorylceramide C (C26) → ceramide-3 (C26) + mannose-1D-myo-inositol 1-phosphate in the endoplasmic reticulum. IPS phospholipase C (EC 3.1.4.-), encoded by ISC1. PMID 11006294, 18296751.
- H2O + mannosylinositol phosphorylceramide D (C24) → ceramide-4 (C24) + mannose-1D-myo-inositol 1-phosphate in the endoplasmic reticulum. IPS phospholipase C (EC 3.1.4.-), encoded by ISC1. PMID 11006294, 18296751.
- H2O + mannosylinositol phosphorylceramide D (C26) → ceramide-4 (C26) + mannose-1D-myo-inositol 1-phosphate in the endoplasmic reticulum. IPS phospholipase C (EC 3.1.4.-), encoded by ISC1. PMID 11006294, 18296751.
- H2O + inositol phosphomannosylinositol phosphoceramide A (C24) → ceramide-1 (C24) + mannose-(1D-myo-inositol 1-phosphate)2 in the endoplasmic reticulum. IPS phospholipase C (EC 3.1.4.-), encoded by ISC1. PMID 11006294, 18296751.
- H2O + inositol phosphomannosylinositol phosphoceramide A (C26) → ceramide-1 (C26) + mannose-(1D-myo-inositol 1-phosphate)2 in the endoplasmic reticulum. IPS phospholipase C (EC 3.1.4.-), encoded by ISC1. PMID 11006294, 18296751.
- H2O + inositol phosphomannosylinositol phosphoceramide B' (C24) → ceramide-2' (C24) + mannose-(1D-myo-inositol 1-phosphate)2 in the endoplasmic reticulum. IPS phospholipase C (EC 3.1.4.-), encoded by ISC1. PMID 11006294, 18296751.
- H2O + inositol phosphomannosylinositol phosphoceramide B' (C26) → ceramide-2' (C26) + mannose-(1D-myo-inositol 1-phosphate)2 in the endoplasmic reticulum. IPS phospholipase C (EC 3.1.4.-), encoded by ISC1. PMID 11006294, 18296751.
- H2O + inositol phosphomannosylinositol phosphoceramide B (C24) → ceramide-2 (C24) + mannose-(1D-myo-inositol 1-phosphate)2 in the endoplasmic reticulum. IPS phospholipase C (EC 3.1.4.-), encoded by ISC1. PMID 11006294, 18296751.
- H2O + inositol phosphomannosylinositol phosphoceramide B (C26) → ceramide-2 (C26) + mannose-(1D-myo-inositol 1-phosphate)2 in the endoplasmic reticulum. IPS phospholipase C (EC 3.1.4.-), encoded by ISC1. PMID 11006294, 18296751.
- H2O + inositol phosphomannosylinositol phosphoceramide C (C24) → ceramide-3 (C24) + mannose-(1D-myo-inositol 1-phosphate)2 in the endoplasmic reticulum. IPS phospholipase C (EC 3.1.4.-), encoded by ISC1. PMID 11006294, 18296751.
- H2O + inositol phosphomannosylinositol phosphoceramide C (C26) → ceramide-3 (C26) + mannose-(1D-myo-inositol 1-phosphate)2 in the endoplasmic reticulum. IPS phospholipase C (EC 3.1.4.-), encoded by ISC1. PMID 11006294, 18296751.
- H2O + inositol phosphomannosylinositol phosphoceramide D (C24) → ceramide-4 (C24) + mannose-(1D-myo-inositol 1-phosphate)2 in the endoplasmic reticulum. IPS phospholipase C (EC 3.1.4.-), encoded by ISC1. PMID 11006294, 18296751.
- H2O + inositol phosphomannosylinositol phosphoceramide D (C26) → ceramide-4 (C26) + mannose-(1D-myo-inositol 1-phosphate)2 in the endoplasmic reticulum. IPS phospholipase C (EC 3.1.4.-), encoded by ISC1. PMID 11006294, 18296751.
- H2O + inositol-P-ceramide A (C24) → 1D-myo-inositol 3-phosphate + ceramide-1 (C24) + 2 H+ in the mitochondrion. IPS phospholipase C (EC 3.1.4.-), encoded by ISC1. PMID 17880915, 18296751. model.S(606,481) curated (PR #222)
- H2O + inositol-P-ceramide A (C26) → 1D-myo-inositol 3-phosphate + ceramide-1 (C26) + 2 H+ in the mitochondrion. IPS phospholipase C (EC 3.1.4.-), encoded by ISC1. PMID 17880915, 18296751. model.S(606,482) curated (PR #222)
- H2O + inositol-P-ceramide B' (C24) → 1D-myo-inositol 3-phosphate + ceramide-2' (C24) + 2 H+ in the mitochondrion. IPS phospholipase C (EC 3.1.4.-), encoded by ISC1. PMID 17880915, 18296751. model.S(606,483) curated (PR #222)
- H2O + inositol-P-ceramide B' (C26) → 1D-myo-inositol 3-phosphate + ceramide-2' (C26) + 2 H+ in the mitochondrion. IPS phospholipase C (EC 3.1.4.-), encoded by ISC1. PMID 17880915, 18296751. model.S(606,484) curated (PR #222)
- H2O + inositol-P-ceramide B (C24) → 1D-myo-inositol 3-phosphate + ceramide-2 (C24) + 2 H+ in the mitochondrion. IPS phospholipase C (EC 3.1.4.-), encoded by ISC1. PMID 17880915, 18296751. model.S(606,485) curated (PR #222)
- H2O + inositol-P-ceramide B (C26) → 1D-myo-inositol 3-phosphate + ceramide-2 (C26) + 2 H+ in the mitochondrion. IPS phospholipase C (EC 3.1.4.-), encoded by ISC1. PMID 17880915, 18296751. model.S(606,486) curated (PR #222)
- H2O + inositol-P-ceramide C (C24) → 1D-myo-inositol 3-phosphate + ceramide-3 (C24) + 2 H+ in the mitochondrion. IPS phospholipase C (EC 3.1.4.-), encoded by ISC1. PMID 17880915, 18296751. model.S(606,487) curated (PR #222)
- H2O + inositol-P-ceramide C (C26) → 1D-myo-inositol 3-phosphate + ceramide-3 (C26) + 2 H+ in the mitochondrion. IPS phospholipase C (EC 3.1.4.-), encoded by ISC1. PMID 17880915, 18296751. model.S(606,488) curated (PR #222)
- H2O + inositol-P-ceramide D (C24) → 1D-myo-inositol 3-phosphate + ceramide-4 (C24) + 2 H+ in the mitochondrion. IPS phospholipase C (EC 3.1.4.-), encoded by ISC1. PMID 17880915, 18296751. model.S(606,489) curated (PR #222)
- H2O + inositol-P-ceramide D (C26) → 1D-myo-inositol 3-phosphate + ceramide-4 (C26) + 2 H+ in the mitochondrion. IPS phospholipase C (EC 3.1.4.-), encoded by ISC1. PMID 17880915, 18296751. model.S(606,490) curated (PR #222)
- H2O + mannosylinositol phosphorylceramide A (C24) → ceramide-1 (C24) + mannose-1D-myo-inositol 1-phosphate in the mitochondrion. IPS phospholipase C (EC 3.1.4.-), encoded by ISC1. PMID 17880915, 18296751.
- H2O + mannosylinositol phosphorylceramide A (C26) → ceramide-1 (C26) + mannose-1D-myo-inositol 1-phosphate in the mitochondrion. IPS phospholipase C (EC 3.1.4.-), encoded by ISC1. PMID 17880915, 18296751.
- H2O + mannosylinositol phosphorylceramide B' (C24) → ceramide-2' (C24) + mannose-1D-myo-inositol 1-phosphate in the mitochondrion. IPS phospholipase C (EC 3.1.4.-), encoded by ISC1. PMID 17880915, 18296751.
- H2O + mannosylinositol phosphorylceramide B' (C26) → ceramide-2' (C26) + mannose-1D-myo-inositol 1-phosphate in the mitochondrion. IPS phospholipase C (EC 3.1.4.-), encoded by ISC1. PMID 17880915, 18296751.
- H2O + mannosylinositol phosphorylceramide B (C24) → ceramide-2 (C24) + mannose-1D-myo-inositol 1-phosphate in the mitochondrion. IPS phospholipase C (EC 3.1.4.-), encoded by ISC1. PMID 17880915, 18296751.
- H2O + mannosylinositol phosphorylceramide B (C26) → ceramide-2 (C26) + mannose-1D-myo-inositol 1-phosphate in the mitochondrion. IPS phospholipase C (EC 3.1.4.-), encoded by ISC1. PMID 17880915, 18296751.
- H2O + mannosylinositol phosphorylceramide C (C24) → ceramide-3 (C24) + mannose-1D-myo-inositol 1-phosphate in the mitochondrion. IPS phospholipase C (EC 3.1.4.-), encoded by ISC1. PMID 17880915, 18296751.
- H2O + mannosylinositol phosphorylceramide C (C26) → ceramide-3 (C26) + mannose-1D-myo-inositol 1-phosphate in the mitochondrion. IPS phospholipase C (EC 3.1.4.-), encoded by ISC1. PMID 17880915, 18296751.
- H2O + mannosylinositol phosphorylceramide D (C24) → ceramide-4 (C24) + mannose-1D-myo-inositol 1-phosphate in the mitochondrion. IPS phospholipase C (EC 3.1.4.-), encoded by ISC1. PMID 17880915, 18296751.
- H2O + mannosylinositol phosphorylceramide D (C26) → ceramide-4 (C26) + mannose-1D-myo-inositol 1-phosphate in the mitochondrion. IPS phospholipase C (EC 3.1.4.-), encoded by ISC1. PMID 17880915, 18296751.
- H2O + inositol phosphomannosylinositol phosphoceramide A (C24) → ceramide-1 (C24) + mannose-(1D-myo-inositol 1-phosphate)2 in the mitochondrion. IPS phospholipase C (EC 3.1.4.-), encoded by ISC1. PMID 17880915, 18296751.
- H2O + inositol phosphomannosylinositol phosphoceramide A (C26) → ceramide-1 (C26) + mannose-(1D-myo-inositol 1-phosphate)2 in the mitochondrion. IPS phospholipase C (EC 3.1.4.-), encoded by ISC1. PMID 17880915, 18296751.
- H2O + inositol phosphomannosylinositol phosphoceramide B' (C24) → ceramide-2' (C24) + mannose-(1D-myo-inositol 1-phosphate)2 in the mitochondrion. IPS phospholipase C (EC 3.1.4.-), encoded by ISC1. PMID 17880915, 18296751.
- H2O + inositol phosphomannosylinositol phosphoceramide B' (C26) → ceramide-2' (C26) + mannose-(1D-myo-inositol 1-phosphate)2 in the mitochondrion. IPS phospholipase C (EC 3.1.4.-), encoded by ISC1. PMID 17880915, 18296751.
- H2O + inositol phosphomannosylinositol phosphoceramide B (C24) → ceramide-2 (C24) + mannose-(1D-myo-inositol 1-phosphate)2 in the mitochondrion. IPS phospholipase C (EC 3.1.4.-), encoded by ISC1. PMID 17880915, 18296751.
- H2O + inositol phosphomannosylinositol phosphoceramide B (C26) → ceramide-2 (C26) + mannose-(1D-myo-inositol 1-phosphate)2 in the mitochondrion. IPS phospholipase C (EC 3.1.4.-), encoded by ISC1. PMID 17880915, 18296751.
- H2O + inositol phosphomannosylinositol phosphoceramide C (C24) → ceramide-3 (C24) + mannose-(1D-myo-inositol 1-phosphate)2 in the mitochondrion. IPS phospholipase C (EC 3.1.4.-), encoded by ISC1. PMID 17880915, 18296751.
- H2O + inositol phosphomannosylinositol phosphoceramide C (C26) → ceramide-3 (C26) + mannose-(1D-myo-inositol 1-phosphate)2 in the mitochondrion. IPS phospholipase C (EC 3.1.4.-), encoded by ISC1. PMID 17880915, 18296751.
- H2O + inositol phosphomannosylinositol phosphoceramide D (C24) → ceramide-4 (C24) + mannose-(1D-myo-inositol 1-phosphate)2 in the mitochondrion. IPS phospholipase C (EC 3.1.4.-), encoded by ISC1. PMID 17880915, 18296751.
- H2O + inositol phosphomannosylinositol phosphoceramide D (C26) → ceramide-4 (C26) + mannose-(1D-myo-inositol 1-phosphate)2 in the mitochondrion. IPS phospholipase C (EC 3.1.4.-), encoded by ISC1. PMID 17880915, 18296751.
- H2O + inositol-P-ceramide A (C24) → 1D-myo-inositol 1-phosphate + ceramide-1 (C24) + 2 H+ in the endoplasmic reticulum. IPS phospholipase C (EC 3.1.4.-), encoded by ISC1. PMID 11006294, 18296751. model.S(602,511) curated (PR #222)
- H2O + inositol-P-ceramide A (C26) → 1D-myo-inositol 1-phosphate + ceramide-1 (C26) + 2 H+ in the endoplasmic reticulum. IPS phospholipase C (EC 3.1.4.-), encoded by ISC1. PMID 11006294, 18296751. model.S(602,512) curated (PR #222)
- H2O + inositol-P-ceramide B' (C24) → 1D-myo-inositol 1-phosphate + ceramide-2' (C24) + 2 H+ in the endoplasmic reticulum. IPS phospholipase C (EC 3.1.4.-), encoded by ISC1. PMID 11006294, 18296751. model.S(602,513) curated (PR #222)
- H2O + inositol-P-ceramide B' (C26) → 1D-myo-inositol 1-phosphate + ceramide-2' (C26) + 2 H+ in the endoplasmic reticulum. IPS phospholipase C (EC 3.1.4.-), encoded by ISC1. PMID 11006294, 18296751. model.S(602,514) curated (PR #222)
- H2O + inositol-P-ceramide B (C24) → 1D-myo-inositol 1-phosphate + ceramide-2 (C24) + 2 H+ in the endoplasmic reticulum. IPS phospholipase C (EC 3.1.4.-), encoded by ISC1. PMID 11006294, 18296751. model.S(602,515) curated (PR #222)
- H2O + inositol-P-ceramide B (C26) → 1D-myo-inositol 1-phosphate + ceramide-2 (C26) + 2 H+ in the endoplasmic reticulum. IPS phospholipase C (EC 3.1.4.-), encoded by ISC1. PMID 11006294, 18296751. model.S(602,516) curated (PR #222)
- H2O + inositol-P-ceramide C (C24) → 1D-myo-inositol 1-phosphate + ceramide-3 (C24) + 2 H+ in the endoplasmic reticulum. IPS phospholipase C (EC 3.1.4.-), encoded by ISC1. PMID 11006294, 18296751. model.S(602,517) curated (PR #222)
- H2O + inositol-P-ceramide C (C26) → 1D-myo-inositol 1-phosphate + ceramide-3 (C26) + 2 H+ in the endoplasmic reticulum. IPS phospholipase C (EC 3.1.4.-), encoded by ISC1. PMID 11006294, 18296751. model.S(602,518) curated (PR #222)
- H2O + inositol-P-ceramide D (C24) → 1D-myo-inositol 1-phosphate + ceramide-4 (C24) + 2 H+ in the endoplasmic reticulum. IPS phospholipase C (EC 3.1.4.-), encoded by ISC1. PMID 11006294, 18296751. model.S(602,519) curated (PR #222)
- H2O + inositol-P-ceramide D (C26) → 1D-myo-inositol 1-phosphate + ceramide-4 (C26) + 2 H+ in the endoplasmic reticulum. IPS phospholipase C (EC 3.1.4.-), encoded by ISC1. PMID 11006294, 18296751. model.S(602,520) curated (PR #222)

Subsystem: Sphingolipid metabolism